A KEGG organism pathway
Organism: Caulobacter sp. NIBR1757 (Prokaryotes > Bacteria > Alphaproteobacteria > Caulobacter)
The steps and any description are KEGG's general ones. This genome's genes are matched to them by orthology.
Only part of this genome's gene assignments is listed here.

Interactions and regulation (reference wiring, genes placed by orthology):
- cheA_1/cheA_2 activates cheB_5 by phosphorylation.
- cheB_5 activates and inhibits AMEJIAPC_01238 [mcp] by demethylation.
- AMEJIAPC_01238 [mcp] activates cheA_1/cheA_2.
- cheD_1/cheD_2 activates AMEJIAPC_01238 [mcp].
- cheR1/cheR_1/cheR_2 activates and inhibits AMEJIAPC_01238 [mcp] by methylation.
- The complex of fliM + fliG acts indirectly on the complex of motA + motB.

Genes:
- cheR1 (AMEJIAPC_00317): chemotaxis protein methyltransferase CheR [K00575; EC 2.1.1.80]
- cheR_1 (AMEJIAPC_01233): chemotaxis protein methyltransferase CheR [K00575; EC 2.1.1.80]
- cheR_2 (AMEJIAPC_03623): chemotaxis protein methyltransferase CheR [K00575; EC 2.1.1.80]
- fliG (AMEJIAPC_00478): flagellar motor switch protein FliG [K02410]
- fliM (AMEJIAPC_01547): flagellar motor switch protein FliM [K02416]
- motA (AMEJIAPC_00055): chemotaxis protein MotA [K02556]
- motB (AMEJIAPC_02540): chemotaxis protein MotB [K02557]
- AMEJIAPC_01238: hypothetical protein [K03406]
- cheA_1 (AMEJIAPC_01235): two-component system, chemotaxis family, sensor kinase CheA [K03407; EC 2.7.13.3]
- cheA_2 (AMEJIAPC_03621): two-component system, chemotaxis family, sensor kinase CheA [K03407; EC 2.7.13.3]
- cheD_1 (AMEJIAPC_01230): chemotaxis protein CheD [K03411; EC 3.5.1.44]
- cheD_2 (AMEJIAPC_03626): chemotaxis protein CheD [K03411; EC 3.5.1.44]
- cheB_5 (AMEJIAPC_03624): two-component system, chemotaxis family, protein-glutamate methylesterase/glutaminase [K03412; EC 3.1.1.61, 3.5.1.44]

This pathway is Bacterial chemotaxis - Caulobacter sp. NIBR1757.
KEGG pathway caub02030
Class: Cellular Processes > Cell motility

Chemotaxis is the process by which cells sense chemical gradients in their environment and then move towards more favorable conditions. In chemotaxis, events at the receptors control autophosphorylation of the CheA histidine kinase, and the phosphohistidine is the substrate for the response regulator CheY, which catalyzes the transfer of the phosphoryl group to a conserved aspartate. The resulting CheY-P can interact with the switch mechanism in the motor. This interaction causes a change in behavior, such as in direction or speed of rotation of flagella.
